1349.244 (emmamglass/Bacterial_Pathogens_GENRE_Database): Methane metabolism
Organism: Streptococcus uberis
6 reactions and 9 genes.
The model file names no subsystems; reactions are grouped by the subsystem or pathway that their identifiers have in BiGG, VMH, KEGG or MetaCyc, so a group may be only a fragment of its pathway.
Gene identifiers with a prefix, such as siz:SI82_01175, appear to be sequence matches in KEGG and can belong to other species.

- Glycerone-phosphate + Glyceraldehyde3-phosphate <-> D-fructose-1,6-bisphosphate in the cytosol. Fructose-Bisphosphate Aldolase, Putative (EC 4.1.2.13), encoded by siz:SI82_01175 or srat:FY406_07380 or sub:SUB0330.
- ATP + D-fructose-6-phosphate <-> ADP + H+ + D-fructose-1,6-bisphosphate in the cytosol. Phosphofructokinase (EC 2.7.1.11), encoded by sub:SUB1001.
- H2O + D-fructose-1,6-bisphosphate <-> Phosphate + D-fructose-6-phosphate in the cytosol. Fructose-1,6-Bisphosphatase, Putative / D-Fructose-1,6-Bisphosphate 1-Phosphohydrolase, Putative / Fbpase, Putative (EC 3.1.3.11), encoded by sub:SUB0619.
- H4MPT + L-Serine <-> 5,10-Methylenetetrahydromethanopterin + H2O + Glycine in the cytosol. 5,10-methylenetetrahydromethanopterin:glycine hydroxymethyltransferase (EC 2.1.2.-, 2.1.2.1), encoded by rto:RTO_23720 or sub:SUB0874.
- 7,8-didemethyl-8-hydroxy-5-deazariboflavin + lactyl-(2)-diphospho-(5')-guanosine -> 10-[(2S,3S,4R)-5-{[(1S)-1-carboxylatoethyl phosphonato]oxy}-2,3,4-trihydroxypentyl]-8-hydroxy- 2,4-dioxo-2H,3H,4H,10H-pyrimido[4,5-b]quinolin-3-ide + H+ + GMP in the cytosol. (2S)-Lactyl-2-Diphospho-5'-Guanosine:7,8-Didemethyl-8-Hydroxy-5-Deazariboflavin Lactylphosphotransferase (EC 2.7.8.28), encoded by mla:Mlab_0152.
- S-Formylglutathione + H2O <-> GSH + Formate + H+ in the cytosol. S-FORMYLGLUTATHIONE-HYDROLASE-RXN (EC 3.1.2.12), encoded by pgi:PG_0425.

Genes: siz:SI82_01175, srat:FY406_07380, sub:SUB0330, sub:SUB1001, rto:RTO_23720, sub:SUB0874, sub:SUB0619, mla:Mlab_0152, pgi:PG_0425